Organism: Bacteroides cellulosilyticus DSM 14838
Category: Metabolite Pathway / Metabolic
Propagated by homology from SMP0000847

Description
Glycolic acid is introduced into the cytoplasm through either a glycolate / lactate:H+ symporter or a acetate / glycolate transporter. Once inside, glycolic acid reacts with an oxidized electron-transfer flavoprotein through a glycolate oxidase resulting in a reduced acceptor and glyoxylic acid. Glyoxylic acid can also be obtained from the introduction of glyoxylic acid. It can also be obtained from the metabolism of (S)-allantoin. S-allantoin is introduced into the cytoplasm through a purine and pyrimidine transporter(allantoin specific). Once inside, the compound reacts with water through a allantoinase resulting in hydrogen ion and allantoic acid. Allantoic acid then reacts with water and hydrogen ion through a allantoate amidohydrolase resulting in a carbon dioxide, ammonium and S-ureidoglycine. The latter compound reacts with water through a S-ureidoglycine aminohydrolase resulting in ammonium and S-ureidoglycolic acid which in turn reacts with a Ureidoglycolate lyase resulting in urea and glyoxylic acid. Glyoxylic acid can either be metabolized into L-malic acid by a reaction with acetyl-CoA and Water through a malate synthase G which also releases hydrogen ion and Coenzyme A. L-malic acid is then incorporated into the TCA cycle. Glyoxylic acid can also be metabolized by glyoxylate carboligase, releasing a carbon dioxide and tartronate semialdehyde. The latter compound is then reduced by an NADH driven tartronate semialdehyde reductase 2 resulting in glyceric acid. Glyceric acid is phosphorylated by a glycerate kinase 2 resulting in a 3-phosphoglyceric acid. This compound is then integrated into various other pathways: cysteine biosynthesis, serine biosynthesis and glycolysis and pyruvate dehydrogenase.

Pathway: Glycolate and Glyoxylate Degradation (SMP0404530)